ROS detoxification in Vibrio fluvialis PG41
Subsystem of AGORA 1.03 Vibrio fluvialis PG41, a genome-scale metabolic model of Vibrio fluvialis PG41. It holds 3 reactions and 4 genes.

- 2 proton + 2 superoxide → Hydrogen peroxide + O2 in the cytosol. Superoxide Dismutase (EC 1.15.1.1), encoded by ((g.210314.CDS.1500)) or ((g.210314.CDS.3107)).
- Hydrogen peroxide + Reduced thioredoxin → 2 Water + Oxidized thioredoxin in the cytosol. hydrogen peroxide reductase (thioredoxin) (EC 1.11.1.15, 1.11.1.16), encoded by g.210314.CDS.4202.
- 2 Hydrogen peroxide → 2 Water + O2 in the cytosol. Hydrogen-Peroxide:Hydrogen-Peroxide Oxidoreductase Ec:1.11.1.6, encoded by ((g.210314.CDS.844)) or ((g.210314.CDS.844)).

Genes: g.210314.CDS.1500, g.210314.CDS.3107, g.210314.CDS.4202, g.210314.CDS.844